Threonine and Lysine Metabolism in Muribaculum intestinale YL27
Subsystem of EMBL GEMs Muribaculum intestinale YL27, a genome-scale metabolic model of Muribaculum intestinale YL27. It holds 12 reactions and 12 genes.
The model file names no subsystems; reactions are grouped by the subsystem or pathway that their identifiers have in BiGG, VMH, KEGG or MetaCyc, so a group may be only a fragment of its pathway.

reaction | equation | compartment | EC | gene rule | PMID
ASPK: Aspartate kinase | L-Aspartate + ATP <-> 4-Phospho-L-aspartate + ADP | cytosol | 2.7.2.4 | thrA [WP_068959975_1] or WP_088294832.1 | -
ASAD: Aspartate-semialdehyde dehydrogenase | L-Aspartate 4-semialdehyde + NADP+ + Phosphate <-> 4-Phospho-L-aspartate + H+ + NADPH | cytosol | 1.2.1.11 | A4V02_RS13115 [WP_068961823_1] | -
ATHRDHr: L-allo-threonine dehydrogenase | L-Allo-threonine + NADP+ <-> L-2-Amino-3-oxobutanoate + H+ + NADPH | cytosol | 1.1.1.381 | A4V02_RS00815 [WP_068959826_1] or A4V02_RS05035 [WP_068960490_1] | -
HSDy: Homoserine dehydrogenase (NADPH) | L-Homoserine + NADP+ <-> L-Aspartate 4-semialdehyde + H+ + NADPH | cytosol | 1.1.1.3 | thrA [WP_068959975_1] | -
DHDPS: Dihydrodipicolinate synthase | L-Aspartate 4-semialdehyde + Pyruvate -> 2,3-Dihydrodipicolinate + H+ + 2 H2O | cytosol | - | dapA [WP_068960766_1] | -
DHDPRy: Dihydrodipicolinate reductase (NADPH) | 2,3-Dihydrodipicolinate + H+ + NADPH -> NADP+ + 2,3,4,5-Tetrahydrodipicolinate | cytosol | 1.3.1.26 | A4V02_RS12280 [WP_068961674_1] | -
THDPS: Tetrahydrodipicolinate succinylase | H2O + Succinyl-CoA + 2,3,4,5-Tetrahydrodipicolinate -> CoA + N-Succinyl-2-L-amino-6-oxoheptanedioate | cytosol | 2.3.1.117 | - | -
SDPTA: Succinyldiaminopimelate transaminase | 2-Oxoglutarate + N-Succinyl-LL-2,6-diaminoheptanedioate <-> L-Glutamate + N-Succinyl-2-L-amino-6-oxoheptanedioate | cytosol | 2.6.1.17 | WP_068959987.1 | -
SDPDS: Succinyl-diaminopimelate desuccinylase | H2O + N-Succinyl-LL-2,6-diaminoheptanedioate -> LL-2,6-Diaminoheptanedioate + Succinate | cytosol | 3.5.1.18 | A4V02_RS10010 [WP_068961288_1] | -
DAPE: Diaminopimelate epimerase | LL-2,6-Diaminoheptanedioate <-> Meso-2,6-Diaminoheptanedioate | cytosol | 5.1.1.7 | WP_068962066.1 | -
DAPDC: Diaminopimelate decarboxylase | Meso-2,6-Diaminoheptanedioate + H+ -> CO2 + L-Lysine | cytosol | 4.1.1.20 | lysA [WP_068960529_1] | -
THRS: Threonine synthase | H2O + O-Phospho-L-homoserine -> Phosphate + L-Threonine | cytosol | 4.2.3.1 | thrC [WP_068959973_1] | -

Genes: A4V02_RS13115, thrA, WP_088294832.1, A4V02_RS00815, A4V02_RS05035, lysA, WP_068962066.1, A4V02_RS12280, dapA, A4V02_RS10010, WP_068959987.1, thrC